One subsystem of Rhodobacter_fbamdl_KBase_model (kbaseapps/FBAFileUtil), a genome-scale metabolic model of an organism or community that the file does not name: 24 reactions and 25 genes.
The model file names no subsystems; reactions are grouped by the subsystem or pathway that their identifiers have in BiGG, VMH, KEGG or MetaCyc, so a group may be only a fragment of its pathway.

- H+ + L-Arginine -> CO2 + Agmatine in the cytosol_0. L-Arginine carboxy-lyase (EC 4.1.1.19), encoded by RSP_1991.
- H2O + Agmatine -> Putrescine + Urea in the cytosol_0. Agmatine amidinohydrolase (EC 3.5.3.11), encoded by RSP_2909 or RSP_3743.
- 2-Oxoglutarate + N-Acetylornithine <-> 2-Acetamido-5-oxopentanoate + L-Glutamate in the cytosol_0. N2-Acetyl-L-ornithine:2-oxoglutarate aminotransferase (EC 2.6.1.11), encoded by RSP_2008.
- H+ + ATP + L-Glutamate <-> L-Glutamyl 5-phosphate + ADP in the cytosol_0. ATP:L-glutamate 5-phosphotransferase (EC 2.7.2.11), encoded by RSP_3823.
- L-Glutamyl 5-phosphate + NADPH -> L-Glutamate5-semialdehyde + NADP + Phosphate in the cytosol_0. L-Glutamate-5-semialdehyde:NADP+ 5-oxidoreductase (phosphorylationg) (EC 1.2.1.41), encoded by RSP_3824.
- L-Glutamate5-semialdehyde + H2O + NAD -> 2 H+ + NADH + L-Glutamate in the cytosol_0. L-Glutamate 5-semialdehyde:NAD+ oxidoreductase (EC 1.2.1.88, 1.5.1.12), encoded by RSP_2166.
- L-Glutamate + Acetyl-CoA -> H+ + N-Acetyl-L-glutamate + CoA in the cytosol_0. Acetyl-CoA:L-glutamate N-acetyltransferase (EC 2.3.1.1), encoded by RSP_1167.
- L-Glutamate + N-Acetylornithine <-> Ornithine + N-Acetyl-L-glutamate in the cytosol_0. N2-Acetyl-L-ornithine:L-glutamate N-acetyltransferase (EC 2.3.1.35), encoded by RSP_1167.
- H+ + Ornithine -> Putrescine + CO2 in the cytosol_0. L-Ornithine carboxy-lyase (EC 4.1.1.17), encoded by RSP_1991.
- Ornithine -> H+ + NH3 + L-Proline in the cytosol_0. L-Ornithine ammonia-lyase(cyclizing) (EC 4.3.1.12), encoded by RSP_0854.
- L-Proline + NAD <-> H+ + NADH + 1-Pyrroline-5-carboxylate in the cytosol_0. L-Proline:NAD+ 5-oxidoreductase (EC 1.5.1.2), encoded by RSP_3364.
- FAD + L-Proline <-> FADH2 + 1-Pyrroline-5-carboxylate in the cytosol_0. Proline dehydrogenase (EC 1.5.99.8), encoded by RSP_2166.
- NADP + L-Proline <-> H+ + 1-Pyrroline-5-carboxylate + NADPH in the cytosol_0. L-Proline:NADP+ 5-oxidoreductase (EC 1.5.1.2), encoded by RSP_3364.
- L-Proline <-> D-Proline in the cytosol_0. L-Proline racemase (EC 5.1.1.4), encoded by RSP_3519.
- Ornithine + Carbamoylphosphate -> 2 H+ + Phosphate + Citrulline in the cytosol_0. Carbamoyl-phosphate:L-ornithine carbamoyltransferase (EC 2.1.3.3), encoded by RSP_2009.
- H2O + N-Acetylornithine <-> Ornithine + Acetate in the cytosol_0. N2-Acetyl-L-ornithine amidohydrolase (EC 3.5.1.14, 3.5.1.16), encoded by RSP_3695 or RSP_0237 or RSP_1758.
- H+ + ATP + N-Acetyl-L-glutamate <-> n-acetylglutamyl-phosphate + ADP in the cytosol_0. ATP:N-acetyl-L-glutamate 5-phosphotransferase (EC 2.7.2.8), encoded by RSP_1068.
- n-acetylglutamyl-phosphate + NADPH -> NADP + 2-Acetamido-5-oxopentanoate + Phosphate in the cytosol_0. N-Acetyl-L-glutamate-5-semialdehyde:NADP+ 5-oxidoreductase (EC 1.2.1.38), encoded by RSP_2946.
- L-Glutamate5-semialdehyde -> H+ + H2O + 1-Pyrroline-5-carboxylate in the cytosol_0. L-glutamate 5-semialdehyde dehydratase (spontaneous), encoded by unknown gene.
- 3 H+ + Allophanate + H2O -> 2 NH3 + 2 CO2 in the cytosol_0. Urea-1-carboxylate amidohydrolase (EC 3.5.1.54), encoded by (RSP_3450) and (RSP_3449).
- 4-Aminobutanal + NADP + H2O -> 2 H+ + GABA + NADPH in the cytosol_0. 4-Aminobutyraldehyde:NAD+ oxidoreductase (EC 1.2.1.3), encoded by RSP_2318 or RSP_3740 or RSP_3533 or RSP_2372 or RSP_4003.
- H2O + L-Arginine -> Urea + Ornithine in the cytosol_0. L-Arginine amidinohydrolase (EC 3.5.3.1), encoded by RSP_2632.
- 4-Aminobutanal + H2O + NAD -> 2 H+ + NADH + GABA in the cytosol_0. 4-aminobutanal:NAD+ 1-oxidoreductase (EC 1.2.1.-, 1.2.1.19, 1.2.1.3), encoded by RSP_2318 or RSP_3740 or RSP_3533 or RSP_2372 or RSP_4003.
- FAD + trans-4-Hydroxy-L-proline <-> 3-Hydroxy-L-1-pyrroline-5-carboxylate + FADH2 in the cytosol_0. trans-4-Hydroxy-L-proline:NAD+ oxidoreductase (EC 1.5.-.-), encoded by RSP_2166.

Subsystem: Arginine and proline metabolism